# Metabolic pathways - Alicyclobacillus curvatus (part 8 of 8)
KEGG pathway acur01100
Organism: Alicyclobacillus curvatus (Prokaryotes > Bacteria > Bacilli > Alicyclobacillus)
The steps and any description are KEGG's general ones. This genome's genes are matched to them by orthology.

## Further reactions
- ADP-ribose <=> D-Ribose 5-phosphate. ADP-ribose + H2O <=> AMP + D-Ribose 5-phosphate (R01054, EC 3.6.1.13, 3.6.1.-). Catalysed by ADP-ribose diphosphatase: JZ785_05840.
- O-Acetyl-L-homoserine <=> L-Homocysteine. O-Acetyl-L-homoserine + Hydrogen sulfide <=> L-Homocysteine + Acetate (R01287, EC 2.5.1.49). Catalysed by O-acetylhomoserine (thiol)-lyase: JZ785_12020.
- 1,4-beta-D-Xylan <=> D-Xylose. D-Xylose + 1,4-beta-D-Xylan <=> 1,4-beta-D-Xylan + H2O (R01433, EC 3.2.1.37). Catalysed by xylan 1,4-beta-xylosidase: JZ785_18880; xylan 1,4-beta-xylosidase: JZ785_18885.
- D-Xylonate <=> 2-Dehydro-3-deoxy-D-xylonate. D-Xylonate <=> 2-Dehydro-3-deoxy-D-xylonate + H2O (R02429, EC 4.2.1.82). Catalysed by xylonate dehydratase: JZ785_21480.
- 2-Dehydro-3-deoxy-D-xylonate <=> 2,5-Dioxopentanoate. 2-Dehydro-3-deoxy-D-xylonate <=> 2,5-Dioxopentanoate + H2O (R09186, EC 4.2.1.141). Catalysed by 2-dehydro-3-deoxy-D-arabinonate dehydratase: JZ785_21475.
- D-Xylose <=> D-Xylulose (R01432, EC 5.3.1.5). Catalysed by xylose isomerase: xylA.
- Cob(I)alamin <=> Cobamide coenzyme. ATP + Cob(I)alamin <=> Triphosphate + Cobamide coenzyme (R01492, EC 2.5.1.17). Catalysed by cob(I)alamin adenosyltransferase: JZ785_03255, JZ785_03385, JZ785_04970.
- Deoxycytidine <=> dCMP. dCMP + H2O <=> Deoxycytidine + Orthophosphate (R01664, EC 3.1.3.5). Catalysed by 5'/3'-nucleotidase: surE.
- (R)-S-Lactoylglutathione <=> (R)-Lactate. (R)-S-Lactoylglutathione + H2O <=> Glutathione + (R)-Lactate (R01736, EC 3.1.2.6). Catalysed by hydroxyacylglutathione hydrolase: JZ785_00580.
- O-Acetyl-L-homoserine <=> L-Homoserine. Acetyl-CoA + L-Homoserine <=> CoA + O-Acetyl-L-homoserine (R01776, EC 2.3.1.31). Catalysed by homoserine O-acetyltransferase/O-succinyltransferase: JZ785_06865, JZ785_12015.
- O-Acetyl-L-homoserine <=> L-Homocysteine. O-Acetyl-L-homoserine + Thiosulfate + Thioredoxin + H+ <=> L-Homocysteine + Sulfite + Thioredoxin disulfide + Acetate (R02026). Catalysed by cystathionine gamma-synthase: JZ785_08870, JZ785_19165; O-acetylhomoserine (thiol)-lyase: JZ785_12020.
- Imidazole-4-acetaldehyde <=> Imidazole-4-acetate. Imidazole-4-acetaldehyde + NAD+ + H2O <=> Imidazole-4-acetate + NADH + H+ (R04065, EC 1.2.1.3). Catalysed by aldehyde dehydrogenase (NAD+): JZ785_07340.
- N-Methylhistamine <=> Methylimidazole acetaldehyde. N-Methylhistamine + H2O + Oxygen <=> Methylimidazole acetaldehyde + Ammonia + Hydrogen peroxide (R04674, EC 1.4.3.4). Catalysed by monoamine oxidase: JZ785_16375.
- D-Mannitol 1-phosphate <=> D-Fructose 6-phosphate. D-Mannitol 1-phosphate + NAD+ <=> D-Fructose 6-phosphate + NADH + H+ (R00758, EC 1.1.1.17). Catalysed by mannitol-1-phosphate 5-dehydrogenase: JZ785_09805.
- (S)-Lactaldehyde <=> Methylglyoxal. (S)-Lactaldehyde + NADP+ <=> Methylglyoxal + NADPH + H+ (R02260, EC 1.1.1.283). Catalysed by methylglyoxal/glyoxal reductase: JZ785_18430, JZ785_23335.
- Nicotinamide-beta-riboside <=> Nicotinamide. Nicotinamide-beta-riboside + Orthophosphate <=> Nicotinamide + alpha-D-Ribose 1-phosphate (R02294, EC 2.4.2.1). Catalysed by purine-nucleoside phosphorylase: deoD.
- Nicotinamide-beta-riboside <=> Nicotinamide D-ribonucleotide. Nicotinamide D-ribonucleotide + H2O <=> Nicotinamide-beta-riboside + Orthophosphate (R02323, EC 3.1.3.5). Catalysed by 5'/3'-nucleotidase: surE.
- Nicotinamide D-ribonucleotide <=> NAD+. ATP + Nicotinamide D-ribonucleotide <=> Diphosphate + NAD+ (R00137, EC 2.7.7.18). Catalysed by nicotinate-nucleotide adenylyltransferase: nadD.
- Deoxyuridine <=> dUMP. ATP + Deoxyuridine <=> ADP + dUMP (R02099, EC 2.7.1.21). Catalysed by thymidine kinase: JZ785_08015.
- Deoxyuridine <=> dUMP. dUMP + H2O <=> Deoxyuridine + Orthophosphate (R02102, EC 3.1.3.5). Catalysed by 5'/3'-nucleotidase: surE.
- Deoxyuridine <=> Uracil. Deoxyuridine + Orthophosphate <=> Uracil + 2-Deoxy-D-ribose 1-phosphate (R02484, EC 2.4.2.1). Catalysed by purine-nucleoside phosphorylase: deoD.
- (R)-S-Lactoylglutathione <=> Methylglyoxal. (R)-S-Lactoylglutathione <=> Glutathione + Methylglyoxal (R02530, EC 4.4.1.5). Catalysed by lactoylglutathione lyase: JZ785_26075.
- Mannitol <=> D-Mannitol 1-phosphate. Protein N(pi)-phospho-L-histidine + Mannitol <=> Protein histidine + D-Mannitol 1-phosphate (R02704, EC 2.7.1.197). Catalysed by mannitol PTS system EIIA component: JZ785_09810; mannitol PTS system EIICBA or EIICB component: JZ785_09820.
- beta-D-Fructose 6-phosphate <=> alpha-D-Glucose 6-phosphate. alpha-D-Glucose 6-phosphate <=> beta-D-Fructose 6-phosphate (R02740, EC 5.3.1.9). Catalysed by glucose-6-phosphate isomerase: JZ785_26535.
- 2-Deoxy-D-ribose 1-phosphate <=> 2-Deoxy-D-ribose 5-phosphate (R02749, EC 5.4.2.7). Catalysed by phosphopentomutase: JZ785_05870.
- 2-Deoxy-D-ribose 5-phosphate <=> D-Glyceraldehyde 3-phosphate. 2-Deoxy-D-ribose 5-phosphate <=> D-Glyceraldehyde 3-phosphate + Acetaldehyde (R01066, EC 4.1.2.4). Catalysed by deoxyribose-phosphate aldolase: deoC (JZ785_01480).
- 2-Deoxy-D-ribose 5-phosphate <=> Deoxyribose. 2-Deoxy-D-ribose 5-phosphate + ADP <=> Deoxyribose + ATP (R02750, EC 2.7.1.15). Catalysed by ribokinase: rbsK.
- 3-Oxoacyl-[acyl-carrier protein] <=> (3R)-3-Hydroxyacyl-[acyl-carrier protein]. (3R)-3-Hydroxyacyl-[acyl-carrier protein] + NADP+ <=> 3-Oxoacyl-[acyl-carrier protein] + NADPH + H+ (R02767, EC 1.1.1.100). Catalysed by 3-oxoacyl-[acyl-carrier protein] reductase: JZ785_01025, JZ785_01180, JZ785_01645, JZ785_02290, JZ785_07430, fabG, JZ785_08855, JZ785_10370, JZ785_22390, JZ785_23275, JZ785_24185.
- (3R)-3-Hydroxyacyl-[acyl-carrier protein] <=> trans-2,3-Dehydroacyl-[acyl-carrier protein]. (3R)-3-Hydroxyacyl-[acyl-carrier protein] <=> trans-2,3-Dehydroacyl-[acyl-carrier protein] + H2O (R10208, EC 4.2.1.59). Catalysed by 3-hydroxyacyl-[acyl-carrier-protein] dehydratase: fabZ.
- UDP-N-acetylmuramoyl-L-alanine <=> UDP-N-acetylmuramoyl-L-alanyl-D-glutamate. ATP + UDP-N-acetylmuramoyl-L-alanine + D-Glutamate <=> ADP + Orthophosphate + UDP-N-acetylmuramoyl-L-alanyl-D-glutamate (R02783, EC 6.3.2.9). Catalysed by UDP-N-acetylmuramoylalanine--D-glutamate ligase: JZ785_08785.
- UDP-N-acetylmuramoyl-L-alanyl-gamma-D-glutamyl-L-lysine <=> UDPMurNAc(oyl-L-Ala-D-gamma-Glu-L-Lys-D-Ala-D-Ala). ATP + UDP-N-acetylmuramoyl-L-alanyl-gamma-D-glutamyl-L-lysine + D-Alanyl-D-alanine <=> ADP + Orthophosphate + UDPMurNAc(oyl-L-Ala-D-gamma-Glu-L-Lys-D-Ala-D-Ala) (R04573, EC 6.3.2.10). Catalysed by UDP-N-acetylmuramoyl-tripeptide--D-alanyl-D-alanine ligase: JZ785_02080, JZ785_26395.
- UDPMurNAc(oyl-L-Ala-D-gamma-Glu-L-Lys-D-Ala-D-Ala) <=> MurAc(oyl-L-Ala-D-gamma-Glu-L-Lys-D-Ala-D-Ala)-diphospho-undecaprenol. UDPMurNAc(oyl-L-Ala-D-gamma-Glu-L-Lys-D-Ala-D-Ala) + di-trans,poly-cis-Undecaprenyl phosphate <=> UMP + MurAc(oyl-L-Ala-D-gamma-Glu-L-Lys-D-Ala-D-Ala)-diphospho-undecaprenol (R05629, EC 2.7.8.13). Catalysed by phospho-N-acetylmuramoyl-pentapeptide-transferase: JZ785_08790, mraY.
- MurAc(oyl-L-Ala-D-gamma-Glu-L-Lys-D-Ala-D-Ala)-diphospho-undecaprenol <=> Undecaprenyl-diphospho-N-acetylmuramoyl-(N-acetylglucosamine)-L-alanyl-gamma-D-glutamyl-L-lysyl-D-alanyl-D-alanine. MurAc(oyl-L-Ala-D-gamma-Glu-L-Lys-D-Ala-D-Ala)-diphospho-undecaprenol + UDP-N-acetyl-alpha-D-glucosamine <=> Undecaprenyl-diphospho-N-acetylmuramoyl-(N-acetylglucosamine)-L-alanyl-gamma-D-glutamyl-L-lysyl-D-alanyl-D-alanine + UDP (R05662, EC 2.4.1.227). Catalysed by UDP-N-acetylglucosamine--N-acetylmuramyl-(pentapeptide) pyrophosphoryl-undecaprenol N-acetylglucosamine transferase: murG, JZ785_23245.
- Undecaprenyl-diphospho-N-acetylmuramoyl-(N-acetylglucosamine)-L-alanyl-gamma-D-glutamyl-L-lysyl-D-alanyl-D-alanine <=> Undecaprenyl-diphospho-N-acetylmuramoyl-(N-acetylglucosamine)-L-alanyl-D-isoglutaminyl-L-lysyl-D-alanyl-D-alanine. ATP + Undecaprenyl-diphospho-N-acetylmuramoyl-(N-acetylglucosamine)-L-alanyl-gamma-D-glutamyl-L-lysyl-D-alanyl-D-alanine + Ammonia <=> ADP + Orthophosphate + Undecaprenyl-diphospho-N-acetylmuramoyl-(N-acetylglucosamine)-L-alanyl-D-isoglutaminyl-L-lysyl-D-alanyl-D-alanine (R05030, EC 6.3.5.13). Catalysed by lipid II isoglutaminyl synthase (glutamine-hydrolysing): JZ785_10995; lipid II isoglutaminyl synthase (glutamine-hydrolysing): JZ785_10990.
- XTP <=> Xanthosine 5'-phosphate. XTP + H2O <=> Xanthosine 5'-phosphate + Diphosphate (R02720, EC 3.6.1.66). Catalysed by XTP/dITP diphosphohydrolase: rdgB.
- 5-Hydroxyindoleacetaldehyde <=> Serotonin. Serotonin + H2O + Oxygen <=> 5-Hydroxyindoleacetaldehyde + Ammonia + Hydrogen peroxide (R02908, EC 1.4.3.4). Catalysed by monoamine oxidase: JZ785_16375.
- L-Sorbose <=> Sorbose 1-phosphate. Protein N(pi)-phospho-L-histidine + L-Sorbose <=> Protein histidine + Sorbose 1-phosphate (R04076, EC 2.7.1.206). Catalysed by sorbose PTS system EIIB component: JZ785_23080.
- Pantetheine <=> Pantetheine 4'-phosphate. ATP + Pantetheine <=> ADP + Pantetheine 4'-phosphate (R02971, EC 2.7.1.33). Catalysed by type I pantothenate kinase: JZ785_24590; type III pantothenate kinase: JZ785_16895.
- UDP-N-acetylmuramoyl-L-alanine <=> UDP-N-acetylmuramate. ATP + UDP-N-acetylmuramate + L-Alanine <=> ADP + Orthophosphate + UDP-N-acetylmuramoyl-L-alanine (R03193, EC 6.3.2.8). Catalysed by UDP-N-acetylmuramate--alanine ligase: JZ785_05295.
- O-Acetyl-L-homoserine <=> L-Cystathionine. O-Acetyl-L-homoserine + L-Cysteine <=> L-Cystathionine + Acetate (R03217, EC 2.5.1.48). Catalysed by cystathionine gamma-synthase: JZ785_08870, JZ785_19165.
- 4-Trimethylammoniobutanal <=> 4-Trimethylammoniobutanoate. 4-Trimethylammoniobutanal + NAD+ + H2O <=> 4-Trimethylammoniobutanoate + NADH + H+ (R03283, EC 1.2.1.3). Catalysed by aldehyde dehydrogenase (NAD+): JZ785_07340.
- 2-Carboxy-2,5-dihydro-5-oxofuran-2-acetate <=> 2-Oxo-2,3-dihydrofuran-5-acetate. 2-Carboxy-2,5-dihydro-5-oxofuran-2-acetate <=> 2-Oxo-2,3-dihydrofuran-5-acetate + CO2 (R03470, EC 4.1.1.44). Catalysed by 4-carboxymuconolactone decarboxylase: pcaC (JZ785_09575).
- 2',3'-Cyclic AMP <=> 3'-AMP. 2',3'-Cyclic AMP + H2O <=> 3'-AMP (R03537, EC 3.1.4.16). Catalysed by 2',3'-cyclic-nucleotide 2'-phosphodiesterase: JZ785_07825.
- 3'-AMP <=> Adenosine. 3'-AMP + H2O <=> Adenosine + Orthophosphate (R01562, EC 3.1.3.6). Catalysed by 5'/3'-nucleotidase: surE.
- 2',3'-Cyclic UMP <=> 3'-UMP. 2',3'-Cyclic UMP + H2O <=> 3'-UMP (R03538, EC 3.1.4.16). Catalysed by 2',3'-cyclic-nucleotide 2'-phosphodiesterase: JZ785_07825.
- 3'-UMP <=> Uridine. 3'-UMP + H2O <=> Uridine + Orthophosphate (R01877, EC 3.1.3.6). Catalysed by 5'/3'-nucleotidase: surE.
- Carbamate <=> Carbamoyl phosphate. ATP + Carbamate <=> ADP + Carbamoyl phosphate (R01395, EC 6.3.5.5). Catalysed by carbamoyl-phosphate synthase large subunit: carB; carbamoyl-phosphate synthase small subunit: carA.
- D-Allose 6-phosphate <=> D-Allulose 6-phosphate (R09030, EC 5.3.1.6). Catalysed by ribose 5-phosphate isomerase B: rpiB.
- L-Selenocysteine <=> L-Alanine + Hydrogen selenide. L-Selenocysteine + Reduced acceptor <=> Hydrogen selenide + L-Alanine + Acceptor (R03599, EC 4.4.1.16). Catalysed by cysteine desulfurase / selenocysteine lyase: JZ785_11745.
- Hydrogen selenide <=> Selenophosphoric acid. ATP + Hydrogen selenide + H2O <=> AMP + Selenophosphoric acid + Orthophosphate (R03595, EC 2.7.9.3). Catalysed by selenide, water dikinase: selD (JZ785_03990), selD (JZ785_26480).
- Selenophosphoric acid <=> L-Selenocysteinyl-tRNA(Sec). L-Seryl-tRNA(Sec) + Selenophosphoric acid <=> L-Selenocysteinyl-tRNA(Sec) + Orthophosphate (R08219, EC 2.9.1.1). Catalysed by L-seryl-tRNA(Ser) seleniumtransferase: JZ785_01230, JZ785_21010.
- Glutaminyl-tRNA <=> L-Glutamine. ATP + L-Glutamine + tRNA(Gln) <=> AMP + Diphosphate + Glutaminyl-tRNA (R03652, EC 6.1.1.18). Catalysed by glutaminyl-tRNA synthetase: JZ785_13105.
- Aminoacetone <=> Methylglyoxal. Aminoacetone + H2O + Oxygen <=> Methylglyoxal + Ammonia + Hydrogen peroxide (R02529, EC 1.4.3.4). Catalysed by monoamine oxidase: JZ785_16375.
- Phylloquinone <=> Phylloquinol. Phylloquinone + NADH + H+ <=> Phylloquinol + NAD+ (R03816, EC 1.6.5.2). Catalysed by NAD(P)H dehydrogenase (quinone): wrbA.
- Glutaminyl-tRNA <=> L-Glutamyl-tRNA(Gln). Glutaminyl-tRNA + L-Glutamate + Orthophosphate + ADP <=> L-Glutamyl-tRNA(Gln) + L-Glutamine + ATP + H2O (R03905, EC 6.3.5.7). Catalysed by aspartyl-tRNA(Asn)/glutamyl-tRNA(Gln) amidotransferase subunit A: JZ785_08490, gatA (JZ785_14445), JZ785_23270; aspartyl-tRNA(Asn)/glutamyl-tRNA(Gln) amidotransferase subunit B: gatB (JZ785_14440); aspartyl-tRNA(Asn)/glutamyl-tRNA(Gln) amidotransferase subunit C: gatC (JZ785_14450).
- L-Glutamyl-tRNA(Gln) <=> L-Glutamate. ATP + L-Glutamate + tRNA(Gln) <=> AMP + Diphosphate + L-Glutamyl-tRNA(Gln) (R03651, EC 6.1.1.24). Catalysed by nondiscriminating glutamyl-tRNA synthetase: JZ785_16780.
- 2',3'-Cyclic CMP <=> 3'-CMP. 2',3'-Cyclic CMP + H2O <=> 3'-CMP (R03929, EC 3.1.4.16). Catalysed by 2',3'-cyclic-nucleotide 2'-phosphodiesterase: JZ785_07825.
- 3'-CMP <=> Cytidine. 3'-CMP + H2O <=> Cytidine + Orthophosphate (R02370, EC 3.1.3.6). Catalysed by 5'/3'-nucleotidase: surE.
- 3-Hydroxyisovaleryl-CoA <=> 3-Methylcrotonyl-CoA. 3-Hydroxyisovaleryl-CoA <=> 3-Methylcrotonyl-CoA + H2O (R04137, EC 4.2.1.17). Catalysed by enoyl-CoA hydratase: JZ785_17970.
- alpha-D-Galactosyl-(1->4)-beta-D-galactosyl-(1->4)-beta-D-glucosyl-(1<->1)-ceramide <=> Lactosylceramide. alpha-D-Galactosyl-(1->4)-beta-D-galactosyl-(1->4)-beta-D-glucosyl-(1<->1)-ceramide + H2O <=> D-Galactose + Lactosylceramide (R03618, EC 3.2.1.22). Catalysed by alpha-galactosidase: JZ785_10160; alpha-galactosidase: JZ785_22585, JZ785_25170.
- (2S,3S)-3-Hydroxy-2-methylbutanoyl-CoA <=> 2-Methylbut-2-enoyl-CoA. (2S,3S)-3-Hydroxy-2-methylbutanoyl-CoA <=> 2-Methylbut-2-enoyl-CoA + H2O (R04204, EC 4.2.1.17). Catalysed by enoyl-CoA hydratase: JZ785_17970.
- 2-Methylbut-2-enoyl-CoA <=> (S)-2-Methylbutanoyl-CoA. (S)-2-Methylbutanoyl-CoA + Acceptor <=> 2-Methylbut-2-enoyl-CoA + Reduced acceptor (R03172, EC 1.3.8.1, 1.3.8.7). Catalysed by butyryl-CoA dehydrogenase: JZ785_19555; acyl-CoA dehydrogenase: JZ785_00965, JZ785_01160, JZ785_02280.
- 4-Hydroxyphenylethanol <=> 4-Hydroxyphenylacetaldehyde. 4-Hydroxyphenylethanol + NAD+ <=> 4-Hydroxyphenylacetaldehyde + NADH + H+ (R04304, EC 1.1.1.90). Catalysed by aryl-alcohol dehydrogenase: JZ785_10315.
- O-1-Alk-1-enyl-2-acyl-sn-glycero-3-phosphoethanolamine <=> 1-Alkenyl-2-acylglycerol. O-1-Alk-1-enyl-2-acyl-sn-glycero-3-phosphoethanolamine + H2O <=> 1-Alkenyl-2-acylglycerol + Ethanolamine phosphate (R07381, EC 3.1.4.3). Catalysed by phospholipase C: JZ785_13650, JZ785_24290.
- 4-Carboxy-4-hydroxy-2-oxoadipate <=> (1E)-4-Oxobut-1-ene-1,2,4-tricarboxylate. 4-Carboxy-4-hydroxy-2-oxoadipate <=> (1E)-4-Oxobut-1-ene-1,2,4-tricarboxylate + H2O (R04478, EC 4.2.1.83). Catalysed by 4-oxalomesaconate hydratase: JZ785_21275.
- Phenylpropanoate <=> cis-3-(Carboxy-ethyl)-3,5-cyclo-hexadiene-1,2-diol. Phenylpropanoate + Oxygen + NADH + H+ <=> cis-3-(Carboxy-ethyl)-3,5-cyclo-hexadiene-1,2-diol + NAD+ (R06782, EC 1.14.12.19). Catalysed by 3-phenylpropionate/trans-cinnamate dioxygenase ferredoxin component: JZ785_16015.
- 5-Hydroxyindoleacetaldehyde <=> 5-Hydroxyindoleacetate. 5-Hydroxyindoleacetaldehyde + NAD+ + H2O <=> 5-Hydroxyindoleacetate + H+ + NADH (R04903, EC 1.2.1.3). Catalysed by aldehyde dehydrogenase (NAD+): JZ785_07340.
- 5-Hydroxykynurenamine <=> 4,6-Dihydroxyquinoline. 5-Hydroxykynurenamine + H2O + Oxygen <=> 4,6-Dihydroxyquinoline + Ammonia + Hydrogen peroxide + H2O (R04908, EC 1.4.3.4). Catalysed by monoamine oxidase: JZ785_16375.
- L-Selenocysteine <=> L-Selenocystathionine. O-Phosphorylhomoserine + L-Selenocysteine <=> L-Selenocystathionine + Orthophosphate (R04944, EC 2.5.1.48). Catalysed by cystathionine gamma-synthase: JZ785_08870, JZ785_19165.
- L-Selenocystathionine <=> Selenohomocysteine. L-Selenocystathionine + H2O <=> Selenohomocysteine + Ammonia + Pyruvate (R04941, EC 4.4.1.13). Catalysed by cysteine-S-conjugate beta-lyase: JZ785_17265.
- Selenohomocysteine <=> L-Selenomethionine. Selenohomocysteine + 5-Methyltetrahydropteroyltri-L-glutamate <=> L-Selenomethionine + Tetrahydropteroyltri-L-glutamate (R09365, EC 2.1.1.13). Catalysed by 5-methyltetrahydrofolate--homocysteine methyltransferase: metH; methionine synthase / methylenetetrahydrofolate reductase (NADH): JZ785_19255.
- L-Selenomethionine <=> Methaneselenol. L-Selenomethionine + H2O <=> Methaneselenol + Ammonia + 2-Oxobutanoate (R04770, EC 4.4.1.11). Catalysed by methionine-gamma-lyase: megL.
- L-Selenomethionine <=> Selenomethionyl-tRNA(Met). ATP + L-Selenomethionine + tRNA(Met) <=> AMP + Diphosphate + Selenomethionyl-tRNA(Met) (R04773, EC 6.1.1.10). Catalysed by methionyl-tRNA synthetase: JZ785_01675, metG (JZ785_17100).
- L-Selenocysteine <=> L-Selenocystathionine. O-Succinyl-L-homoserine + L-Selenocysteine <=> L-Selenocystathionine + Succinate (R04946, EC 2.5.1.48). Catalysed by cystathionine gamma-synthase: JZ785_08870, JZ785_19165.
- 2',3'-Cyclic GMP <=> Guanosine 3'-phosphate. 2',3'-Cyclic GMP + H2O <=> Guanosine 3'-phosphate (R05135, EC 3.1.4.16). Catalysed by 2',3'-cyclic-nucleotide 2'-phosphodiesterase: JZ785_07825.
- Guanosine 3'-phosphate <=> Guanosine. Guanosine 3'-phosphate + H2O <=> Guanosine + Orthophosphate (R02148, EC 3.1.3.6). Catalysed by 5'/3'-nucleotidase: surE.
- trans-3-Chloroacrylic acid <=> trans-3-Chloroallyl aldehyde. trans-3-Chloroallyl aldehyde + H2O <=> trans-3-Chloroacrylic acid + 2 H+ (R05237, EC 1.2.1.3). Catalysed by aldehyde dehydrogenase (NAD+): JZ785_07340.
- trans-3-Chloroallyl aldehyde <=> trans-3-Chloro-2-propene-1-ol. trans-3-Chloro-2-propene-1-ol + NAD+ <=> trans-3-Chloroallyl aldehyde + NADH + H+ (R05233, EC 1.1.1.1). Catalysed by S-(hydroxymethyl)glutathione dehydrogenase / alcohol dehydrogenase: JZ785_22455; alcohol dehydrogenase, propanol-preferring: JZ785_00960.
- trans-3-Chloro-2-propene-1-ol <=> trans-1,3-Dichloropropene. trans-1,3-Dichloropropene + H2O <=> trans-3-Chloro-2-propene-1-ol + Hydrochloric acid (R05367, EC 3.8.1.5). Catalysed by haloalkane dehalogenase: JZ785_21370.
- cis-3-Chloroacrylic acid <=> cis-3-Chloroallyl aldehyde. cis-3-Chloroallyl aldehyde + H2O <=> cis-3-Chloroacrylic acid + 2 H+ (R05238, EC 1.2.1.3). Catalysed by aldehyde dehydrogenase (NAD+): JZ785_07340.
- cis-3-Chloroallyl aldehyde <=> cis-3-Chloro-2-propene-1-ol. cis-3-Chloro-2-propene-1-ol + NAD+ <=> cis-3-Chloroallyl aldehyde + NADH + H+ (R05234, EC 1.1.1.1). Catalysed by S-(hydroxymethyl)glutathione dehydrogenase / alcohol dehydrogenase: JZ785_22455; alcohol dehydrogenase, propanol-preferring: JZ785_00960.
- cis-3-Chloro-2-propene-1-ol <=> cis-1,3-Dichloropropene. cis-1,3-Dichloropropene + H2O <=> cis-3-Chloro-2-propene-1-ol + Hydrochloric acid (R05368, EC 3.8.1.5). Catalysed by haloalkane dehalogenase: JZ785_21370.
- Chloroacetic acid <=> Chloroacetaldehyde. Chloroacetaldehyde + NAD+ + H2O <=> Chloroacetic acid + NADH + H+ (R05286, EC 1.2.1.3). Catalysed by aldehyde dehydrogenase (NAD+): JZ785_07340.
- 2-Chloroethanol <=> 1,2-Dichloroethane. 1,2-Dichloroethane + H2O <=> 2-Chloroethanol + Hydrochloric acid (R05284, EC 3.8.1.5). Catalysed by haloalkane dehalogenase: JZ785_21370.
- Adipyl-CoA <=> 5-Carboxy-2-pentenoyl-CoA. Adipyl-CoA + FAD <=> 5-Carboxy-2-pentenoyl-CoA + FADH2 (R06943, EC 1.3.99.-). Catalysed by acyl-CoA dehydrogenase: JZ785_01155.
- Fluorene <=> Fluoren-9-ol. Fluorene + Oxygen + NADH + H+ <=> Fluoren-9-ol + NAD+ + H2O (R05422, EC 1.14.12.12, 1.14.12.-). Catalysed by naphthalene 1,2-dioxygenase ferredoxin component: JZ785_11730.
- cis-2-Chloro-4-carboxymethylenebut-2-en-1,4-olide <=> 2-Chloromaleylacetate. cis-2-Chloro-4-carboxymethylenebut-2-en-1,4-olide + H2O <=> 2-Chloromaleylacetate (R05511, EC 3.1.1.45). Catalysed by carboxymethylenebutenolidase: JZ785_15655.
- L-Allothreonine <=> Glycine. L-Allothreonine <=> Glycine + Acetaldehyde (R06171, EC 4.1.2.48). Catalysed by threonine aldolase: ltaE.
- (R,R)-Tartaric acid <=> 2-Hydroxy-3-oxosuccinate. (R,R)-Tartaric acid + NAD+ <=> 2-Hydroxy-3-oxosuccinate + NADH + H+ (R06180, EC 1.1.1.93). Catalysed by tartrate dehydrogenase/decarboxylase / D-malate dehydrogenase: JZ785_06660, JZ785_22380.
- Anthracene <=> Anthracene-cis-1,2-dihydrodiol. Anthracene + Oxygen + NADH + H+ <=> Anthracene-cis-1,2-dihydrodiol + NAD+ (R07704, EC 1.14.12.12). Catalysed by naphthalene 1,2-dioxygenase ferredoxin component: JZ785_11730.
- (R)-Lipoate <=> Lipoyl-AMP. ATP + (R)-Lipoate <=> Diphosphate + Lipoyl-AMP (R07770, EC 6.3.1.20). Catalysed by lipoate---protein ligase: JZ785_16025.
- 4-Fluoromuconolactone <=> 2-Maleylacetate. 4-Fluoromuconolactone + H2O <=> 2-Maleylacetate + Hydrofluoric acid (R08121, EC 3.1.1.45). Catalysed by carboxymethylenebutenolidase: JZ785_15655.
- FADH2 <=> FAD. FADH2 + NAD+ <=> FAD + NADH + H+ (R09748, EC 1.5.1.36). Catalysed by flavin-dependent trigonelline monooxygenase, reductase component: JZ785_10300.
- scyllo-Inositol <=> 2,4,6/3,5-Pentahydroxycyclohexanone. scyllo-Inositol + NAD+ <=> 2,4,6/3,5-Pentahydroxycyclohexanone + NADH + H+ (R09953, EC 1.1.1.370). Catalysed by scyllo-inositol 2-dehydrogenase (NAD+): JZ785_21235.
- Linamarin <=> Acetone cyanohydrin. Linamarin + H2O <=> Acetone cyanohydrin + beta-D-Glucose (R10040, EC 3.2.1.21). Catalysed by beta-glucosidase: JZ785_07025; beta-glucosidase: JZ785_07035, JZ785_17470, JZ785_18905.
- 2-Furoyl-CoA <=> S-(5-Hydroxy-2-furoyl)-CoA. 2-Furoyl-CoA + Acceptor + H2O <=> S-(5-Hydroxy-2-furoyl)-CoA + Reduced acceptor (R02987, EC 1.3.99.8). Catalysed by 2-furoyl-CoA dehydrogenase 2Fe-2S iron sulfur subunit: JZ785_19205.
- (S)-2-Aminobutanoate <=> 2-Oxobutanoate. (S)-2-Aminobutanoate + 2-Oxoglutarate <=> 2-Oxobutanoate + L-Glutamate (R10991, EC 2.6.1.42). Catalysed by branched-chain amino acid aminotransferase: ilvE, JZ785_24160.
- (R)-Lipoate <=> Enzyme N6-(lipoyl)lysine. ATP + (R)-Lipoate + [Lipoyl-carrier protein]-L-lysine <=> Protein N6-(lipoyl)lysine + AMP + Diphosphate (R11143, EC 6.3.1.20). Catalysed by lipoate---protein ligase: JZ785_16025.
- Isomaltose <=> D-Glucose. Isomaltose + H2O <=> alpha-D-Glucose + D-Glucose (R01718, EC 3.2.1.10). Catalysed by oligo-1,6-glucosidase: JZ785_23660.
- Acyl-[acyl-carrier protein] <=> Acyl phosphate. Acyl-[acyl-carrier protein] + Orthophosphate <=> Acyl phosphate + Acyl-carrier protein (R12240, EC 2.3.1.274). Catalysed by phosphate acyltransferase: plsX (JZ785_08440).
- (R)-Lipoate <=> Lipoylprotein. ATP + (R)-Lipoate + Glycine cleavage system H <=> Lipoylprotein + AMP + Diphosphate (R12433, EC 6.3.1.20). Catalysed by lipoate---protein ligase: JZ785_16025.
- Dihydrolipoate <=> Dihydrolipoyl-AMP. ATP + Dihydrolipoate <=> Dihydrolipoyl-AMP + Diphosphate (R12434). Catalysed by lipoate---protein ligase: JZ785_16025.
- Daidzin <=> Daidzein. Daidzin + H2O <=> Daidzein + beta-D-Glucose (R13051, EC 3.2.1.21). Catalysed by beta-glucosidase: JZ785_07025; beta-glucosidase: JZ785_07035, JZ785_17470, JZ785_18905.
- Acyl-[acyl-carrier protein] + Malonyl-[acyl-carrier protein] <=> 3-Oxoacyl-[acyl-carrier protein] + CO2 + Acyl-carrier protein (R02768, EC 2.3.1.179). Catalysed by 3-oxoacyl-[acyl-carrier-protein] synthase II: fabF, JZ785_24200.
- 1,3,4,6-Tetrachloro-1,4-cyclohexadiene + H2O <=> 2,4,5-Trichloro-2,5-cyclohexadiene-1-ol + Hydrochloric acid (R05369, EC 3.8.1.5). Catalysed by haloalkane dehalogenase: JZ785_21370.
- 2,4,5-Trichloro-2,5-cyclohexadiene-1-ol + H2O <=> 2,5-Dichloro-2,5-cyclohexadiene-1,4-diol + Hydrochloric acid (R05370, EC 3.8.1.5). Catalysed by haloalkane dehalogenase: JZ785_21370.

## Other genes on the map
- atpB (JZ785_19730): F0F1 ATP synthase subunit [K02108]
- atpF (JZ785_19740): F0F1 ATP synthase subunit [K02109]
- atpE (JZ785_19735): ATP synthase F0 subunit [K02110]
- JZ785_19750: F0F1 ATP synthase subunit alpha [K02111; EC 7.1.2.2, 7.2.2.1]
- JZ785_01610: hypothetical protein [K02112; EC 7.1.2.2, 7.2.2.1]
- atpD (JZ785_19765): F0F1 ATP synthase subunit beta [K02112; EC 7.1.2.2, 7.2.2.1]
- atpH (JZ785_19745): ATP synthase F1 subunit delta [K02113]
- atpC (JZ785_19770): ATP synthase F1 subunit epsilon [K02114]
- atpG (JZ785_19760): ATP synthase F1 subunit gamma [K02115]
- ctaD (JZ785_12320): cytochrome c oxidase subunit I [K02274; EC 7.1.1.9]
- JZ785_24395: cbb3-type cytochrome c oxidase subunit I [K02274; EC 7.1.1.9]
- coxB (JZ785_12325): cytochrome c oxidase subunit II [K02275; EC 7.1.1.9]
- JZ785_24390: cytochrome c oxidase subunit II [K02275; EC 7.1.1.9]
- JZ785_00925: cytochrome [K02300]
- nagB (JZ785_06775): glucosamine-6-phosphate deaminase [K02564; EC 3.5.99.6]
- JZ785_09720: 6-phosphogluconolactonase [K02564; EC 3.5.99.6]
- JZ785_21060: glucosamine-6-phosphate deaminase [K02564; EC 3.5.99.6]
- JZ785_22815: glucosamine-6-phosphate deaminase [K02564; EC 3.5.99.6]
- nagB (JZ785_23170): glucosamine-6-phosphate deaminase [K02564; EC 3.5.99.6]
- JZ785_15510: glycosyltransferase [K02840; EC 2.4.1.-]
- JZ785_01395: NAD(P)/FAD-dependent oxidoreductase [K03885; EC 1.6.5.9]
- JZ785_08635: ubiquinol-cytochrome c reductase iron-sulfur subunit [K03886; EC 7.1.1.8]
- JZ785_06305: cytochrome b6 [K03887; EC 7.1.1.8]
- JZ785_22170: cytochrome b N-terminal domain-containing protein [K03887; EC 7.1.1.8]
- JZ785_06310: c-type cytochrome [K03888; EC 7.1.1.8]
- JZ785_00440: transglycosylase domain-containing protein [K05366; EC 2.4.99.28, 3.4.16.4]
- JZ785_22355: transglycosylase domain-containing protein [K05366; EC 2.4.99.28, 3.4.16.4]
- JZ785_22860: peptidoglycan glycosyltransferase [K05515; EC 3.4.16.4]
- JZ785_23480: peptidoglycan glycosyltransferase [K05515; EC 3.4.16.4]
- JZ785_00815: D-alanyl-D-alanine carboxypeptidase [K07258; EC 3.4.16.4]
- JZ785_05880: D-alanyl-D-alanine carboxypeptidase [K07258; EC 3.4.16.4]
- JZ785_17290: D-alanyl-D-alanine carboxypeptidase [K07258; EC 3.4.16.4]
- JZ785_18475: D-alanyl-D-alanine carboxypeptidase [K07258; EC 3.4.16.4]
- JZ785_24085: D-alanyl-D-alanine carboxypeptidase [K07258; EC 3.4.16.4]
- JZ785_08805: PASTA domain-containing protein [K08384]
- JZ785_26360: cytochrome c [K08738]
- JZ785_22715: transglycosylase domain-containing protein [K12555; EC 2.4.99.28, 3.4.16.4]
- JZ785_23980: hypothetical protein [K16936; EC 1.8.5.2]
- JZ785_23975: hypothetical protein [K16937; EC 1.8.5.2]
- JZ785_19320: PBP1A family penicillin-binding protein [K21464; EC 2.4.99.28, 3.4.16.4]

## Modules complete in this genome
- Lysine biosynthesis, DAP aminotransferase pathway, aspartate => lysine (M00527)
- Valine/isoleucine biosynthesis, pyruvate => valine / 2-oxobutanoate => isoleucine (M00019)
- Cysteine biosynthesis, serine => cysteine (M00021)
- Tryptophan biosynthesis, chorismate => tryptophan (M00023)
- Riboflavin biosynthesis, plants and bacteria, GTP => riboflavin/FMN/FAD (M00125)
- C10-C20 isoprenoid biosynthesis, bacteria (M00364)
- Adenine ribonucleotide biosynthesis, IMP => ADP,ATP (M00049)
- Guanine ribonucleotide biosynthesis, IMP => GDP,GTP (M00050)
- Pyrimidine ribonucleotide biosynthesis, UMP => UDP/UTP,CDP/CTP (M00052)
- Ectoine biosynthesis, aspartate => ectoine (M00033)
- Deoxyribonucleotide biosynthesis, ADP/GDP/CDP/UDP => dATP/dGTP/dCTP/dUTP (M00053)
- beta-Oxidation, acyl-CoA synthesis (M00086)
- Polyamine biosynthesis, arginine => agmatine => putrescine => spermidine (M00133)
- C1-unit interconversion, prokaryotes (M00140)
- Formaldehyde assimilation, ribulose monophosphate pathway (M00345)
- Histidine degradation, histidine => N-formiminoglutamate => glutamate (M00045)
- Citrate cycle, first carbon oxidation, oxaloacetate => 2-oxoglutarate (M00010)
- Citrate cycle, second carbon oxidation, 2-oxoglutarate => oxaloacetate (M00011)
- Glyoxylate cycle (M00012)
- Glycolysis, core module involving three-carbon compounds (M00002)
- Gluconeogenesis, oxaloacetate => fructose-6P (M00003)
- Pentose phosphate pathway (Pentose phosphate cycle) (M00004)
- PRPP biosynthesis, ribose-5P => PRPP (M00005)
- Pentose phosphate pathway, oxidative phase, glucose-6P => ribulose-5P (M00006)
- Glycolysis (Embden-Meyerhof pathway), glucose => pyruvate (M00001)
- NAD biosynthesis, aspartate => quinolinate => NAD (M00115)
- Pantothenate biosynthesis, valine/L-aspartate => pantothenate (M00119)
- Lysine biosynthesis, acetyl-DAP pathway, aspartate => lysine (M00525)
- Pentose phosphate pathway, non-oxidative phase, fructose-6P => ribose-5P (M00007)
- Citrate cycle (TCA cycle, Krebs cycle) (M00009)
- Proline biosynthesis, glutamate => proline (M00015)
- Methionine biosynthesis, aspartate => homoserine => methionine (M00017)
- Threonine biosynthesis, aspartate => homoserine => threonine (M00018)
- Coenzyme A biosynthesis, pantothenate => CoA (M00120)
- C5 isoprenoid biosynthesis, non-mevalonate pathway (M00096)
- Assimilatory sulfate reduction, sulfate => H2S (M00176)
- Cytochrome bc1 complex respiratory unit (M00151)
- UDP-Glc biosynthesis, Glc => UDP-Glc (M00549)
- Glycine cleavage system (M00621)
- Galactose degradation, Leloir pathway, galactose => alpha-D-glucose-1P (M00632)
- Cytochrome aa3-600 menaquinol oxidase (M00416)
- UDP-Gal biosynthesis, Gal => UDP-Gal (M00554)
- Isoleucine biosynthesis, threonine => 2-oxobutanoate => isoleucine (M00570)
- F-type ATPase, prokaryotes and chloroplasts (M00157)
- Pentose phosphate pathway, archaea, fructose-6P => ribose-5P (M00580)
- Leucine biosynthesis, 2-oxoisovalerate => 2-oxoisocaproate (M00432)
- Fatty acid biosynthesis, initiation (M00082)
- Fatty acid biosynthesis, elongation (M00083)
- CAM (Crassulacean acid metabolism), dark (M00168)
- Pyruvate oxidation, pyruvate => acetyl-CoA (M00307)
- beta-Oxidation (M00087)
- Phosphatidylethanolamine (PE) biosynthesis, PA => PS => PE (M00093)
- Arginine biosynthesis, ornithine => arginine (M00844)
- dTDP-L-Rha biosynthesis, Glc-1P => dTDP-L-Rha (M00793)
- Lipoic acid biosynthesis, plants and bacteria, octanoyl-ACP => dihydrolipoyl-E2/H (M00881)
- Proline degradation, proline => glutamate (M00970)
- Proline metabolism (M00972)
- Heme biosynthesis, bacteria, glutamyl-tRNA => coproporphyrin III => heme (M00926)
- UDP-GlcNAc biosynthesis, prokaryotes, Fru-6P => UDP-GlcNAc (M00909)
- Pyridoxal phosphate biosynthesis, R5P + glyceraldehyde-3P + glutamine => pyridoxal-P (M00916)
- Thiamine salvage pathway, HMP/HET => TMP (M00899)
- UDP-MurNAc biosynthesis, Fru-6P => UDP-MurNAc (M00995)
- GDP-DDmanHep biosynthesis, sedoheptulose-7P => GDP-DDmanHep (M01028)
- PreQ1 biosynthesis, GTP => 7-Aminomethyl-7-deazaguanine (M00988)
